Sinorhizobium_meliloti_1021_SEED_model (Unsaif/metabolic_modelling_advancements): Transport (part 1 of 2)
Organism: Sinorhizobium meliloti 1021
227 reactions and 437 genes.
The model file names no subsystems; reactions are grouped by the subsystem or pathway that their identifiers have in BiGG, VMH, KEGG or MetaCyc, so a group may be only a fragment of its pathway.

reaction | equation | compartment | EC | gene rule | PMID
Dipeptide transport via ABC system (met-ala) | ATP [cytosol_0] + H2O [cytosol_0] + met-L-ala-L [extracellular_0] => H+ [cytosol_0] + Phosphate [cytosol_0] + ADP [cytosol_0] + met-L-ala-L [cytosol_0] | several | 3.A.1.5.- | (sma1379 or smb21037 or smc04037 or smc02025 or smc01525 or smb20476 or smc00786 or smb20108 or sma0302 or sma1438) or (sma0108 or smc02423 or smc04288 or sma1371 or sma1647 or sma2081 or smb21644) or (sma2075 or smb21196) or (sma1646 or sma2079 or smb20479 or sma0110 or smc01529 or sma1370) or (smc02830 or smb21198) | -
L-Valine-ABC transport | ATP [cytosol_0] + H2O [cytosol_0] + L-Valine [extracellular_0] => H+ [cytosol_0] + Phosphate [cytosol_0] + ADP [cytosol_0] + L-Valine [cytosol_0] | several | 3.6.3.22 | smc00078 or (smb20786 or smc01950 or smc03117) or (smc02358 or smb20784 or smc01948 or smc03119) or (smb20787 or smc02359 or smc00598 or smc01951) or (smc01949 or smc03120 or smc02357) | -
Dipeptide transport via ABC system (ala-leu) | ATP [cytosol_0] + H2O [cytosol_0] + Ala-Leu [extracellular_0] => H+ [cytosol_0] + Phosphate [cytosol_0] + ADP [cytosol_0] + Ala-Leu [cytosol_0] | several | 3.6.3.23, 3.A.1.5.- | (sma1379 or smb21037 or smc04037 or smc02025 or smc01525 or smb20476 or smc00786 or smb20108 or sma0302 or sma1438) or (sma0108 or smc02423 or smc04288 or sma1371 or sma1647 or sma2081 or smb21644) or (sma2075 or smb21196) or (sma1646 or sma2079 or smb20479 or sma0110 or smc01529 or sma1370) or (smc02830 or smb21198) | -
Deoxyribose transport via ABC system | ATP [cytosol_0] + H2O [cytosol_0] + Thyminose [extracellular_0] => H+ [cytosol_0] + Phosphate [cytosol_0] + Thyminose [cytosol_0] + ADP [cytosol_0] | several | 3.6.3.17 | (smb20316 or smb21345 or smb20349) and (sma1421 or smb20017 or smb20507 or sma1998 or smb20855 or smb21344 or smb20718 or sma0270 or smb20351 or smb20503 or smb20673) and (smb20486 or smb20719 or smc02452 or smb20352 or sma0198 or smc02031 or sma1424 or smc03814 or sma0271 or smb20318 or smb20125 or sma1996 or smb20903 or smb20315 or smb20672 or smb20854 or smc02019 or smb20621 or smb20929 or smb21342) | -
magnesium transport in/out via permease (no H+) | Mg [cytosol_0] <=> Mg [extracellular_0] | several | 1.A.35.-.- | (smc00874 or smc00399) or smc01261 | -
Gly-Cys ABC transporters | ATP [cytosol_0] + Gly-Cys [extracellular_0] + H2O [cytosol_0] => Gly-Cys [cytosol_0] + Phosphate [cytosol_0] + ADP [cytosol_0] | several | 3.A.1.5.- | (sma1379 or smb21037 or smc04037 or smc02025 or smc01525 or smb20476 or smc00786 or smb20108 or sma0302 or sma1438) or (sma0108 or smc02423 or smc04288 or sma1371 or sma1647 or sma2081 or smb21644) or (sma2075 or smb21196) or (sma1646 or sma2079 or smb20479 or sma0110 or smc01529 or sma1370) or (smc02830 or smb21198) | -
NAD(P) transhydrogenase | 2 H+ [extracellular_0] + NADP [cytosol_0] + NADH [cytosol_0] <=> 2 H+ [cytosol_0] + NAD [cytosol_0] + NADPH [cytosol_0] | several | 1.6.1.1 | (smc03938 and (smc03950 or smc03939)) or smc00300 | -
L-methionine R-oxide transport via ABC system | ATP [cytosol_0] + H2O [cytosol_0] + L-methionine R-oxide [extracellular_0] => H+ [cytosol_0] + Phosphate [cytosol_0] + L-methionine R-oxide [cytosol_0] + ADP [cytosol_0] | several | - | smc03157 and smc03158 and smc03159 | -
choline transport via proton symport | H+ [extracellular_0] + Choline [extracellular_0] <=> H+ [cytosol_0] + Choline [cytosol_0] | several | - | smb20333 | -
methanesulfonate transport via ABC system | ATP [cytosol_0] + H2O [cytosol_0] + methanesulfonate [extracellular_0] => H+ [cytosol_0] + Phosphate [cytosol_0] + ADP [cytosol_0] + methanesulfonate [cytosol_0] | several | - | smb20569 and smb20570 and smb20571 | -
Orthophosphate-ABC transport | ATP [cytosol_0] + H2O [cytosol_0] + Phosphate [extracellular_0] <=> H+ [cytosol_0] + 2 Phosphate [cytosol_0] + ADP [cytosol_0] | several | 3.6.3.27, 3.A.1.7.-, 7.3.2.1 | smc02142 and (smc02144 or smc02145) and smc02143 and smc02146 | -
cytochrome oxidase bd (menaquinol-8: 2 protons) | 2 H+ [cytosol_0] + 0.5 O2 [cytosol_0] + Menaquinol 8 [cytosol_0] => 2 H+ [extracellular_0] + H2O [cytosol_0] + Menaquinone 8 [cytosol_0] | several | - | smb22024 or smb21487 or smb21489 or smb21488 or smc00188 or smc02463 or smc00187 | -
Nitrate reductase (Menaquinol-8) | 2 H+ [cytosol_0] + Nitrate [cytosol_0] + Menaquinol 8 [cytosol_0] <=> Nitrite [cytosol_0] + 2 H+ [extracellular_0] + H2O [cytosol_0] + Menaquinone 8 [cytosol_0] | several | - | sma1236 or smb20984 or smb20986 | -
nitrite transport in via proton symport | Nitrite [extracellular_0] + H+ [extracellular_0] <=> Nitrite [cytosol_0] + H+ [cytosol_0] | several | - | smb20436 | -
Gly-Try ABC transporters | ATP [cytosol_0] + H2O [cytosol_0] + Gly-Tyr [extracellular_0] => Phosphate [cytosol_0] + ADP [cytosol_0] + Gly-Tyr [cytosol_0] | several | 3.A.1.5.- | (sma1379 or smb21037 or smc04037 or smc02025 or smc01525 or smb20476 or smc00786 or smb20108 or sma0302 or sma1438) or (sma0108 or smc02423 or smc04288 or sma1371 or sma1647 or sma2081 or smb21644) or (sma2075 or smb21196) or (sma1646 or sma2079 or smb20479 or sma0110 or smc01529 or sma1370) or (smc02830 or smb21198) | -
Sulfate-ABC transport | ATP [cytosol_0] + Sulfate [extracellular_0] + H2O [cytosol_0] => H+ [cytosol_0] + Sulfate [cytosol_0] + Phosphate [cytosol_0] + ADP [cytosol_0] | several | 3.6.3.25 | smb21132 and (smb21130 or sma2067) and (sma2069 or smb21133) and smb21131 | -
sulfate transport in via proton symport | H+ [extracellular_0] + Sulfate [extracellular_0] <=> H+ [cytosol_0] + Sulfate [cytosol_0] | several | 2.A.53.-.- | smc00476 or smb20070 | -
NADH dehydrogenase (ubiquinone-8 & 3.5 protons) | 4.5 H+ [cytosol_0] + Ubiquinone-8 [cytosol_0] + NADH [cytosol_0] <=> 3.5 H+ [extracellular_0] + Ubiquinol-8 [cytosol_0] + NAD [cytosol_0] | several | 1.6.5.3 | (smc01924 or sma1544) and (smc01925 or sma1538 or sma1541) and (smc01923 or sma1545) and (sma1535 or smc01927) and (smc01917 or sma1526 or smc01919) and (sma1516 or smc01921) and (smc01913 or sma1532) and (smc01922 or sma1519) and (sma1536 or smc01926) and (sma1525 or smc01918) and (smc01920 or sma1523) and (smc01914 or sma1531) and (sma1533 or smc01912) and (smc01915 or sma1529) | -
fumarate_transport_inout_via_proton_symport_(2 H) | 2 H+ [extracellular_0] + Fumarate [extracellular_0] <=> 2 H+ [cytosol_0] + Fumarate [cytosol_0] | several | 2.A.56.-.- | smb20611 | -
Spermidine-ABC transport | ATP [cytosol_0] + H2O [cytosol_0] + Spermidine [extracellular_0] => H+ [cytosol_0] + Phosphate [cytosol_0] + Spermidine [cytosol_0] + ADP [cytosol_0] | several | 3.6.3.31 | (smc00771 or smc04393) and (smb20380 or sma0953 or sma0391 or sma0526 or smc01631 or smb20363 or smb20281 or smc01653 or sma1754) and (smb20382 or smc00772) and (smb21275 or smc01634 or smc01655 or sma1751 or smb20282) and (smc01633 or sma0952 or sma1753 or smb20283 or smc01654 or smb21274) and (smc01652 or sma1755 or smc01632 or smb21273 or smb20284) and (smc00773 or smb20381) | -
sulfoacetate transport via ABC system | ATP [cytosol_0] + Sulfoacetate [extracellular_0] + H2O [cytosol_0] => H+ [cytosol_0] + Sulfoacetate [cytosol_0] + Phosphate [cytosol_0] + ADP [cytosol_0] | several | - | smb20569 and smb20570 and smb20571 | -
EX_pro_L_e | L-Proline [extracellular_0] <=> L-Proline [cytosol_0] | several | - | sma1328 | -
L-proline transport in via proton symport | H+ [extracellular_0] + L-Proline [extracellular_0] <=> H+ [cytosol_0] + L-Proline [cytosol_0] | several | - | sma1328 | -
sn-Glycerol ABC transport | ATP [cytosol_0] + Glycerol-3-phosphate [extracellular_0] + H2O [cytosol_0] => H+ [cytosol_0] + Glycerol-3-phosphate [cytosol_0] + Phosphate [cytosol_0] + ADP [cytosol_0] | several | 3.6.3.20, 7.6.2.j | (smc02516 or smb20418) or (smc02517 or smb20417 or smc02514) or smb20416 or (smb20419 or smc02518 or smc02519) | -
L-Histidine-ABC transport | ATP [cytosol_0] + H2O [cytosol_0] + L-Histidine [extracellular_0] => H+ [cytosol_0] + Phosphate [cytosol_0] + L-Histidine [cytosol_0] + ADP [cytosol_0] | several | 3.6.3.21 | sma0492 or smc02258 or (smc00672 and smc00671 and smc00670) | -
potassium transport in via proton symport (periplasm) | H+ [extracellular_0] + K+ [extracellular_0] <=> H+ [cytosol_0] + K+ [cytosol_0] | several | 2.A.37.-.- | (smc00937 and sma1691 and smc01046) or smc00873 or sma1798 | -
Dipeptide transport via ABC system (cgly) | ATP [cytosol_0] + H2O [cytosol_0] + Cys-Gly [extracellular_0] => H+ [cytosol_0] + Phosphate [cytosol_0] + ADP [cytosol_0] + Cys-Gly [cytosol_0] | several | 3.6.3.23, 3.A.1.5.- | (sma1379 or smb21037 or smc04037 or smc02025 or smc01525 or smb20476 or smc00786 or smb20108 or sma0302 or sma1438) or (sma0108 or smc02423 or smc04288 or sma1371 or sma1647 or sma2081 or smb21644) or (sma2075 or smb21196) or (sma1646 or sma2079 or smb20479 or sma0110 or smc01529 or sma1370) or (smc02830 or smb21198) | -
Dipeptide transport via ABC system (ala-glu) | ATP [cytosol_0] + H2O [cytosol_0] + ala-L-glu-L [extracellular_0] => H+ [cytosol_0] + Phosphate [cytosol_0] + ADP [cytosol_0] + ala-L-glu-L [cytosol_0] | several | 3.A.1.5.- | (sma1379 or smb21037 or smc04037 or smc02025 or smc01525 or smb20476 or smc00786 or smb20108 or sma0302 or sma1438) or (sma0108 or smc02423 or smc04288 or sma1371 or sma1647 or sma2081 or smb21644) or (sma2075 or smb21196) or (sma1646 or sma2079 or smb20479 or sma0110 or smc01529 or sma1370) or (smc02830 or smb21198) | -
L-Methionine ABC transport | L-Methionine [extracellular_0] + ATP [cytosol_0] + H2O [cytosol_0] => H+ [cytosol_0] + L-Methionine [cytosol_0] + Phosphate [cytosol_0] + ADP [cytosol_0] | several | 3.6.3.22 | smc03157 and smc03158 and smc03159 | -
L-methionine transport via diffusion (extracellular to periplasm) | L-Methionine [extracellular_0] <=> L-Methionine [cytosol_0] | several | - | - | -
Xanthine ion-coupled transport | H+ [extracellular_0] + XAN [extracellular_0] <=> H+ [cytosol_0] + XAN [cytosol_0] | several | 2.A.40.-.- | smc02512 or smb20289 or smc02513 | -
Dipeptide transport via ABC system (gly-asp) | gly-asp-L [extracellular_0] + ATP [cytosol_0] + H2O [cytosol_0] => H+ [cytosol_0] + gly-asp-L [cytosol_0] + Phosphate [cytosol_0] + ADP [cytosol_0] | several | 3.6.3.23 | (sma1379 or smb21037 or smc04037 or smc02025 or smc01525 or smb20476 or smc00786 or smb20108 or sma0302 or sma1438) or (sma0108 or smc02423 or smc04288 or sma1371 or sma1647 or sma2081 or smb21644) or (sma2075 or smb21196) or (sma1646 or sma2079 or smb20479 or sma0110 or smc01529 or sma1370) or (smc02830 or smb21198) | -
hexanesulfonate transport via ABC system | ATP [cytosol_0] + H2O [cytosol_0] + hexanesulfonate [extracellular_0] => H+ [cytosol_0] + Phosphate [cytosol_0] + hexanesulfonate [cytosol_0] + ADP [cytosol_0] | several | - | smb20569 and smb20570 and smb20571 | -
cytochrome oxidase bo3 (ubiquinol-8: 2.5 protons) | 2.5 H+ [cytosol_0] + Ubiquinol-8 [cytosol_0] + 0.5 O2 [cytosol_0] => 2.5 H+ [extracellular_0] + H2O [cytosol_0] + Ubiquinone-8 [cytosol_0] | several | - | smb21488 or smb22024 or unknown genes and smc00187 and smc00188 and unknown gene) or smb21487 or unknown genes and smc02463) or smb21489 | -
cytochrome-c oxidase (H+/e- = 2) | 6 H+ [cytosol_0] + 2 Cytochrome c2+ [cytosol_0] + 0.5 O2 [cytosol_0] <=> 4 H+ [extracellular_0] + H2O [cytosol_0] + 2 Cytochrome c3+ [cytosol_0] | several | 1.9.3.1 | (smb21370 or smc00013) and smc03941 and (smc00010 or smb21370) and (smc00009 or smb20174 or smb21368) | -
Thiosulfate-ABC transport | ATP [cytosol_0] + H2O [cytosol_0] + H2S2O3 [extracellular_0] => H+ [cytosol_0] + Phosphate [cytosol_0] + H2S2O3 [cytosol_0] + ADP [cytosol_0] | several | 3.6.3.25, 7.3.2.d | (sma2069 or smb21133) or (smb21130 or sma2067) | -
Dipeptide transport via ABC system (ala-his) | ATP [cytosol_0] + H2O [cytosol_0] + Ala-His [extracellular_0] => H+ [cytosol_0] + Phosphate [cytosol_0] + Ala-His [cytosol_0] + ADP [cytosol_0] | several | 3.6.3.23, 3.A.1.5.- | (sma1379 or smb21037 or smc04037 or smc02025 or smc01525 or smb20476 or smc00786 or smb20108 or sma0302 or sma1438) or (sma0108 or smc02423 or smc04288 or sma1371 or sma1647 or sma2081 or smb21644) or (sma2075 or smb21196) or (sma1646 or sma2079 or smb20479 or sma0110 or smc01529 or sma1370) or (smc02830 or smb21198) | -
Gly-Leu ABC transporters | ATP [cytosol_0] + Gly-Leu [extracellular_0] + H2O [cytosol_0] => Gly-Leu [cytosol_0] + Phosphate [cytosol_0] + ADP [cytosol_0] | several | 3.A.1.5.- | (sma1379 or smb21037 or smc04037 or smc02025 or smc01525 or smb20476 or smc00786 or smb20108 or sma0302 or sma1438) or (sma0108 or smc02423 or smc04288 or sma1371 or sma1647 or sma2081 or smb21644) or (sma2075 or smb21196) or (sma1646 or sma2079 or smb20479 or sma0110 or smc01529 or sma1370) or (smc02830 or smb21198) | -
L-Aspartate-ABC transport | ATP [cytosol_0] + L-Aspartate [extracellular_0] + H2O [cytosol_0] => H+ [cytosol_0] + L-Aspartate [cytosol_0] + Phosphate [cytosol_0] + ADP [cytosol_0] | several | 3.6.3.21 | smc02121 and smc02119 and smc02118 and smc02120 | - Closed in the default model.
L-aspartate_transport_inout_via_proton_symport_(2 H) | 2 H+ [extracellular_0] + L-Aspartate [extracellular_0] <=> 2 H+ [cytosol_0] + L-Aspartate [cytosol_0] | several | - | smb20611 | -
Dipeptide transport via ABC system (ala-asp) | ATP [cytosol_0] + H2O [cytosol_0] + ala-L-asp-L [extracellular_0] => H+ [cytosol_0] + Phosphate [cytosol_0] + ADP [cytosol_0] + ala-L-asp-L [cytosol_0] | several | 3.6.3.23, 3.A.1.5.- | (sma1379 or smb21037 or smc04037 or smc02025 or smc01525 or smb20476 or smc00786 or smb20108 or sma0302 or sma1438) or (sma0108 or smc02423 or smc04288 or sma1371 or sma1647 or sma2081 or smb21644) or (sma2075 or smb21196) or (sma1646 or sma2079 or smb20479 or sma0110 or smc01529 or sma1370) or (smc02830 or smb21198) | -
Glucose dehydrogenase (ubiquinone-8 as acceptor) | D-Glucose [extracellular_0] + H2O [extracellular_0] + Ubiquinone-8 [cytosol_0] => H+ [extracellular_0] + Ubiquinol-8 [cytosol_0] + GLCN [extracellular_0] | several | - | smc00110 | -
maltohexaose transport via ABC system | ATP [cytosol_0] + H2O [cytosol_0] + Maltohexaose [extracellular_0] => H+ [cytosol_0] + Phosphate [cytosol_0] + Maltohexaose [cytosol_0] + ADP [cytosol_0] | several | - | (smb21216 or smb20661 or smb20156 or smb20328 or smb21152 or smc01980 or smb21106 or smb21460) or (smb21103 or smb21461 or smb21595 or smb20325) or (smb21104 or smb21459 or smb20326 or smb20659) or (sma0711 or smc01979 or smb21105 or smb21458 or smb20327 or smb20658) | -
L-Proline-ABC transport | ATP [cytosol_0] + H2O [cytosol_0] + L-Proline [extracellular_0] => H+ [cytosol_0] + Phosphate [cytosol_0] + L-Proline [cytosol_0] + ADP [cytosol_0] | several | 3.6.3.22 | (smc04439 or sma1466 or smb21146) or (sma1729 or smc04311 or smb21572 or smb20410) | -
PIt6 | H+ [cytosol_0] + Phosphate [cytosol_0] => H+ [extracellular_0] + Phosphate [extracellular_0] | several | 2.A.20.-.- | smc00827 or smc02861 | -
Taurine-ABC transport | Taurine [extracellular_0] + ATP [cytosol_0] + H2O [cytosol_0] => H+ [cytosol_0] + Taurine [cytosol_0] + Phosphate [cytosol_0] + ADP [cytosol_0] | several | 3.6.3.36, 3.A.1.17.- | smb21527 or (smb21528 or smb20182) or smb21526 or (smb20569 and smb20570 and smb20571) | -
Dipeptide transport via ABC system (ala-gln) | ATP [cytosol_0] + H2O [cytosol_0] + Ala-Gln [extracellular_0] => H+ [cytosol_0] + Phosphate [cytosol_0] + ADP [cytosol_0] + Ala-Gln [cytosol_0] | several | 3.6.3.23, 3.A.1.5.- | (sma1379 or smb21037 or smc04037 or smc02025 or smc01525 or smb20476 or smc00786 or smb20108 or sma0302 or sma1438) or (sma0108 or smc02423 or smc04288 or sma1371 or sma1647 or sma2081 or smb21644) or (sma2075 or smb21196) or (sma1646 or sma2079 or smb20479 or sma0110 or smc01529 or sma1370) or (smc02830 or smb21198) | -
L-Isoleucine-ABC transport | ATP [cytosol_0] + H2O [cytosol_0] + L-Isoleucine [extracellular_0] => H+ [cytosol_0] + Phosphate [cytosol_0] + ADP [cytosol_0] + L-Isoleucine [cytosol_0] | several | 3.6.3.22 | smc00078 or (smb20786 or smc01950 or smc03117) or (smc02358 or smb20784 or smc01948 or smc03119) or (smc01949 or smc03120 or smc02357) or (smb20787 or smc02359 or smc00598 or smc01951) | -
PIt8 | 3 Na+ [extracellular_0] + Phosphate [extracellular_0] <=> 3 Na+ [cytosol_0] + Phosphate [cytosol_0] | several | 2.A.58.-.- | smb20153 or smc00233 or smb21536 | -
D-Glucose-ABC transport | D-Glucose [extracellular_0] + ATP [cytosol_0] + H2O [cytosol_0] => D-Glucose [cytosol_0] + H+ [cytosol_0] + Phosphate [cytosol_0] + ADP [cytosol_0] | several | 7.5.2.- | (smb20155 and smb20156 and smb20157 and smb20158) or (smc02471 and smc02472 and smc02473 and smc02474) or (smb20231 and smb20232 and smb20233 and smb20235) | -
Ammonia transport via diffusion | NH3 [extracellular_0] <=> NH3 [cytosol_0] | several | - | smc03807 | -
Betaine-ABC transport | ATP [cytosol_0] + BET [extracellular_0] + H2O [cytosol_0] => H+ [cytosol_0] + BET [cytosol_0] + Phosphate [cytosol_0] + ADP [cytosol_0] | several | 3.A.1.12.- | (smc04439 or sma1466 or smb21146) or (sma1729 or smc04311 or smb21572 or smb20410) | -
L-Leucine-ABC transport | ATP [cytosol_0] + H2O [cytosol_0] + L-Leucine [extracellular_0] => H+ [cytosol_0] + Phosphate [cytosol_0] + ADP [cytosol_0] + L-Leucine [cytosol_0] | several | 3.6.3.22 | smc00078 or smc01946 or (smb20786 or smc01950 or smc03117) or (smc02358 or smb20784 or smc01948 or smc03119) or (smc01949 or smc03120 or smc02357) or (smb20787 or smc02359 or smc00598 or smc01951) | -
Hypoxanthine ion-coupled transport | HYXN [extracellular_0] + H+ [extracellular_0] <=> HYXN [cytosol_0] + H+ [cytosol_0] | several | - | smb21281 or sma1717 | -
succinate transport via proton symport (2 H) (periplasm) | 2 H+ [extracellular_0] + Succinate [extracellular_0] <=> 2 H+ [cytosol_0] + Succinate [cytosol_0] | several | - | smb20611 | -
Potassium ABC transporter | ATP [cytosol_0] + H2O [cytosol_0] + K+ [extracellular_0] => H+ [cytosol_0] + Phosphate [cytosol_0] + ADP [cytosol_0] + K+ [cytosol_0] | several | 3.6.3.10, 3.6.3.12, 7.2.2.d | sma2333 and sma2329 and sma2331 | -
Fe(III)dicitrate-ABC transport | Fe(III)dicitrate [extracellular_0] + ATP [cytosol_0] + H2O [cytosol_0] => Fe(III)dicitrate [cytosol_0] + H+ [cytosol_0] + Phosphate [cytosol_0] + ADP [cytosol_0] | several | 3.6.3.34, 7.2.2.r | smb21429 and smb21430 and smb21432 | -
iron (II) transport via ABC system | ATP [cytosol_0] + H2O [cytosol_0] + Fe2+ [extracellular_0] => H+ [cytosol_0] + Phosphate [cytosol_0] + Fe2+ [cytosol_0] + ADP [cytosol_0] | several | - | unknown gene | -
3-phenylpropionate transport via proton symport, reversible | H+ [extracellular_0] + Phenylpropanoate [extracellular_0] <=> H+ [cytosol_0] + Phenylpropanoate [cytosol_0] | several | - | smc00172 | -
Isethionate transport via ABC system | ATP [cytosol_0] + Isethionate [extracellular_0] + H2O [cytosol_0] => H+ [cytosol_0] + Isethionate [cytosol_0] + Phosphate [cytosol_0] + ADP [cytosol_0] | several | - | smb20569 and smb20570 and smb20571 | -
chlorideion transport out via diffusion | Cl- [extracellular_0] <=> Cl- [cytosol_0] | several | - | - | -
Biotin ABC transporter | ATP [cytosol_0] + H2O [cytosol_0] + BIOT [extracellular_0] => H+ [cytosol_0] + Phosphate [cytosol_0] + BIOT [cytosol_0] + ADP [cytosol_0] | several | - | smc00964 | -
Dipeptide transport via ABC system (gly-glu) | ATP [cytosol_0] + H2O [cytosol_0] + gly-glu-L [extracellular_0] => H+ [cytosol_0] + Phosphate [cytosol_0] + gly-glu-L [cytosol_0] + ADP [cytosol_0] | several | - | (sma1379 or smb21037 or smc04037 or smc02025 or smc01525 or smb20476 or smc00786 or smb20108 or sma0302 or sma1438) or (sma0108 or smc02423 or smc04288 or sma1371 or sma1647 or sma2081 or smb21644) or (sma2075 or smb21196) or (sma1646 or sma2079 or smb20479 or sma0110 or smc01529 or sma1370) or (smc02830 or smb21198) | -
phosphate ABC transporter permease protein | H+ [cytosol_0] + PPi [cytosol_0] => H+ [extracellular_0] + PPi [extracellular_0] | several | - | smc00827 or smc02861 | -
Potassium uptake | K+ [extracellular_0] <=> K+ [cytosol_0] | several | 1.A.1.-.- | smb21251 or sma1582 or smc04176 or sma0630 or sma0937 or smc00028 | -
ethanesulfonate transport via ABC system | ATP [cytosol_0] + H2O [cytosol_0] + ethanesulfonate [extracellular_0] => H+ [cytosol_0] + Phosphate [cytosol_0] + ADP [cytosol_0] + ethanesulfonate [cytosol_0] | several | - | smb20569 and smb20570 and smb20571 | -
Dipeptide transport via ABC system (gly-gln) | ATP [cytosol_0] + H2O [cytosol_0] + Gly-Gln [extracellular_0] => H+ [cytosol_0] + Phosphate [cytosol_0] + ADP [cytosol_0] + Gly-Gln [cytosol_0] | several | 3.6.3.23, 3.A.1.5.- | (sma1379 or smb21037 or smc04037 or smc02025 or smc01525 or smb20476 or smc00786 or smb20108 or sma0302 or sma1438) or (sma0108 or smc02423 or smc04288 or sma1371 or sma1647 or sma2081 or smb21644) or (sma2075 or smb21196) or (sma1646 or sma2079 or smb20479 or sma0110 or smc01529 or sma1370) or (smc02830 or smb21198) | -
Dipeptide transport via ABC system (gly-asn) | gly-asn-L [extracellular_0] + ATP [cytosol_0] + H2O [cytosol_0] => H+ [cytosol_0] + gly-asn-L [cytosol_0] + Phosphate [cytosol_0] + ADP [cytosol_0] | several | 3.A.1.5.- | (sma1379 or smb21037 or smc04037 or smc02025 or smc01525 or smb20476 or smc00786 or smb20108 or sma0302 or sma1438) or (sma0108 or smc02423 or smc04288 or sma1371 or sma1647 or sma2081 or smb21644) or (sma2075 or smb21196) or (sma1646 or sma2079 or smb20479 or sma0110 or smc01529 or sma1370) or (smc02830 or smb21198) | -
cadmium transport out via ABC system | ATP [cytosol_0] + H2O [cytosol_0] + Cd2+ [cytosol_0] => H+ [cytosol_0] + Phosphate [cytosol_0] + Cd2+ [extracellular_0] + ADP [cytosol_0] | several | 3.6.3.3, 3.6.3.46, 3.A.3.-.- | sma1163 | -
cadminum transport out via antiport | H+ [extracellular_0] + Cd2+ [cytosol_0] + K+ [extracellular_0] <=> H+ [cytosol_0] + Cd2+ [extracellular_0] + K+ [cytosol_0] | several | - | smc04167 | -
Maltotriose transport via ABC system | ATP [cytosol_0] + H2O [cytosol_0] + Amylotriose [extracellular_0] => H+ [cytosol_0] + Phosphate [cytosol_0] + ADP [cytosol_0] + Amylotriose [cytosol_0] | several | 3.6.3.18 | (smb21104 or smb21459 or smb20326 or smb20659) and (smb21103 or smb21461 or smb21595 or smb20325) and (smb21216 or smb20661 or smb20156 or smb20328 or smb21152 or smc01980 or smb21106 or smb21460) and (sma0711 or smc01979 or smb21105 or smb21458 or smb20327 or smb20658) | -
calcium transport in/out via proton antiporter | H+ [extracellular_0] + Ca2+ [cytosol_0] <=> H+ [cytosol_0] + Ca2+ [extracellular_0] | several | 2.A.19.-.- | smc02224 | -
cytosine transport in via proton symport | Cytosine [extracellular_0] + H+ [extracellular_0] <=> Cytosine [cytosol_0] + H+ [cytosol_0] | several | - | smc00922 | -
L-methionine S-oxide transport via ABC system | ATP [cytosol_0] + H2O [cytosol_0] + L-Methionine S-oxide [extracellular_0] => H+ [cytosol_0] + Phosphate [cytosol_0] + L-Methionine S-oxide [cytosol_0] + ADP [cytosol_0] | several | - | smc03157 and smc03158 and smc03159 | -
cysteate transport via ABC system | ATP [cytosol_0] + H2O [cytosol_0] + L-Cysteate [extracellular_0] => H+ [cytosol_0] + Phosphate [cytosol_0] + ADP [cytosol_0] + L-Cysteate [cytosol_0] | several | - | smb20569 and smb20570 and smb20571 | -
Mercury (Hg+2) ABC transporter | ATP [cytosol_0] + H2O [cytosol_0] + Hg2+ [cytosol_0] => H+ [cytosol_0] + Phosphate [cytosol_0] + ADP [cytosol_0] + Hg2+ [extracellular_0] | several | - | sma1163 | -
Ferrichrome ABC transport | ATP [cytosol_0] + H2O [cytosol_0] + Ferrichrome [extracellular_0] => H+ [cytosol_0] + Phosphate [cytosol_0] + ADP [cytosol_0] + Ferrichrome [cytosol_0] | several | - | smc03813 and smc03814 and smc03815 | -
butanesulfonate transport via ABC system | ATP [cytosol_0] + H2O [cytosol_0] + butanesulfonate [extracellular_0] => H+ [cytosol_0] + Phosphate [cytosol_0] + ADP [cytosol_0] + butanesulfonate [cytosol_0] | several | - | smb20569 and smb20570 and smb20571 | -
Dipeptide transport via ABC system (ala-gly) | ATP [cytosol_0] + H2O [cytosol_0] + L-alanylglycine [extracellular_0] => H+ [cytosol_0] + Phosphate [cytosol_0] + L-alanylglycine [cytosol_0] + ADP [cytosol_0] | several | 3.6.3.23, 3.A.1.5.- | (sma1379 or smb21037 or smc04037 or smc02025 or smc01525 or smb20476 or smc00786 or smb20108 or sma0302 or sma1438) or (sma0108 or smc02423 or smc04288 or sma1371 or sma1647 or sma2081 or smb21644) or (sma2075 or smb21196) or (sma1646 or sma2079 or smb20479 or sma0110 or smc01529 or sma1370) or (smc02830 or smb21198) | -
MOPS transport via ABC system | ATP [cytosol_0] + H2O [cytosol_0] + MOPS [extracellular_0] => H+ [cytosol_0] + Phosphate [cytosol_0] + ADP [cytosol_0] + MOPS [cytosol_0] | several | - | smb20569 and smb20570 and smb20571 | -
Thiamine transport in via proton symport | H+ [extracellular_0] + Thiamin [extracellular_0] <=> H+ [cytosol_0] + Thiamin [cytosol_0] | several | - | smc00922 | -
nitrate transport in via proton symport | H+ [extracellular_0] + Nitrate [extracellular_0] <=> H+ [cytosol_0] + Nitrate [cytosol_0] | several | - | smb20436 | -
Nitrate reductase (Ubiquinol-8) | 2 H+ [cytosol_0] + Ubiquinol-8 [cytosol_0] + Nitrate [cytosol_0] => Nitrite [cytosol_0] + 2 H+ [extracellular_0] + H2O [cytosol_0] + Ubiquinone-8 [cytosol_0] | several | 1.7.99.4 | sma1236 or unknown genes and (sma1232 or sma0657) and sma1233) or smb20986 | -
Proton sodium antiport | H+ [cytosol_0] + Na+ [extracellular_0] <=> H+ [extracellular_0] + Na+ [cytosol_0] | several | - | sma1913 | -
Dipeptide transport via ABC system (gly-met) | ATP [cytosol_0] + Gly-Met [extracellular_0] + H2O [cytosol_0] => H+ [cytosol_0] + Gly-Met [cytosol_0] + Phosphate [cytosol_0] + ADP [cytosol_0] | several | 3.6.3.23, 3.A.1.5.- | (sma1379 or smb21037 or smc04037 or smc02025 or smc01525 or smb20476 or smc00786 or smb20108 or sma0302 or sma1438) or (sma0108 or smc02423 or smc04288 or sma1371 or sma1647 or sma2081 or smb21644) or (sma2075 or smb21196) or (sma1646 or sma2079 or smb20479 or sma0110 or smc01529 or sma1370) or (smc02830 or smb21198) | -
glycine reversible transport via sodium symport | Na+ [extracellular_0] + Glycine [extracellular_0] <=> Na+ [cytosol_0] + Glycine [cytosol_0] | several | - | smc04263 | -
Uracil ion-coupled transport | Uracil [extracellular_0] + H+ [extracellular_0] <=> Uracil [cytosol_0] + H+ [cytosol_0] | several | 2.A.40.-.- | smc00922 | -
D-Xylose-ABC transport | Xylose [extracellular_0] + ATP [cytosol_0] + H2O [cytosol_0] => Xylose [cytosol_0] + H+ [cytosol_0] + Phosphate [cytosol_0] + ADP [cytosol_0] | several | - | (smb20902 and smb20903 and smb20904) or unknown gene | -
Lead (Pb+2) ABC transporter | ATP [cytosol_0] + H2O [cytosol_0] + Pb [cytosol_0] => H+ [cytosol_0] + Phosphate [cytosol_0] + ADP [cytosol_0] + Pb [extracellular_0] | several | - | sma1163 | -
Maltose-ABC transport | ATP [cytosol_0] + Maltose [extracellular_0] + H2O [cytosol_0] => H+ [cytosol_0] + Maltose [cytosol_0] + Phosphate [cytosol_0] + ADP [cytosol_0] | several | 3.6.3.18, 3.6.3.19, 3.A.1.1.- | smc03061 and smc03062 and smc03063 | -
Gly-Phe ABC transporters | Gly-Phe [extracellular_0] + ATP [cytosol_0] + H2O [cytosol_0] => Gly-Phe [cytosol_0] + Phosphate [cytosol_0] + ADP [cytosol_0] | several | 3.A.1.5.- | (sma1379 or smb21037 or smc04037 or smc02025 or smc01525 or smb20476 or smc00786 or smb20108 or sma0302 or sma1438) or (sma0108 or smc02423 or smc04288 or sma1371 or sma1647 or sma2081 or smb21644) or (sma2075 or smb21196) or (sma1646 or sma2079 or smb20479 or sma0110 or smc01529 or sma1370) or (smc02830 or smb21198) | -
Thiamin-ABC transport | ATP [cytosol_0] + H2O [cytosol_0] + Thiamin [extracellular_0] => H+ [cytosol_0] + Phosphate [cytosol_0] + ADP [cytosol_0] + Thiamin [cytosol_0] | several | 7.6.2.p | smc03869 and smc03871 and (smc03870 or smc01607) | -
Urea transport via facilitate diffusion | Urea [extracellular_0] <=> Urea [cytosol_0] | several | - | unknown gene | -